GCA_029023785.1 (dienerlab/2026_strain_course): poly(3-O-beta-D-glucopyranosyl-N-acetylgalactosamine 1-phosphate) wall teichoic acid biosynthesis
Organism: an organism or community that the file does not name
5 reactions and 7 genes.

1. ATP phosphohydrolase (protein-secreting), EC 7.2.2.1
   H2O + ATP -> Phosphate + H+ + ADP  (cytosol)
   Genes: CP118955_1_657 or CP118955_1_693 or CP118955_1_1695 or CP118955_1_1941 or CP118955_1_603
   KEGG R00086; MetaNetX MNXR96131

2. Teichoic acid (unsubstituted) export, EC 7.5.2.4
   Prenol-45n teichoic acid + Peptidoglycan polymer (n-1 subunits) <-> H+ + Undecaprenylphosphate + glycerol teichoic acid (n=45), linked, unsubstituted  (cytosol)
   Genes: CP118955_1_1729

3. UDP-N-acetyl-D-glucosamine:undecaprenyl-phosphate N-acetyl-D-glucosamine phosphotransferase, EC 2.7.8.33
   UDP-N-acetylglucosamine + Undecaprenylphosphate <-> UMP + Undecaprenyl diphospho N-acetyl-glucosamine  (cytosol)
   Genes: CP118955_1_1740

4. Teichoic acid (glucose substituted) export, EC 7.5.2.4
   Peptidoglycan polymer (n-1 subunits) + Prenol-45n teichoic acid-glucose substituted <-> H+ + Undecaprenylphosphate + glycerol teichoic acid (n=45), linked, glucose substituted  (cytosol)
   Genes: CP118955_1_1729

5. Teichoic acid (D-alanine substituted) export, EC 7.5.2.4
   Peptidoglycan polymer (n-1 subunits) + Prenol-45n teichoic acid-alanine substituted <-> H+ + Undecaprenylphosphate + glycerol teichoic acid (n=45), linked, D-ala substituted  (cytosol)
   Genes: CP118955_1_1729

Genes: CP118955_1_657, CP118955_1_693, CP118955_1_1695, CP118955_1_1941, CP118955_1_603, CP118955_1_1740, CP118955_1_1729